CoA synthesis in Streptococcus pneumoniae 2080913
Subsystem of AGORA2 Streptococcus pneumoniae 2080913, a genome-scale metabolic model of Streptococcus pneumoniae 2080913, version 2.01. It holds 9 reactions and 8 genes.

1. acyl-carrier protein synthase (ACPS1), EC 2.7.8.7
   apoprotein + CoA → acyl carrier protein + H+ + adenosine 3,5-bismonophosphate(4-)  (cytosol)
   Genes: AMCSP17_RS10800

2. 2 dehydropantoate 2 reductase (DPRr), EC 1.1.1.169
   2-Dehydropantoate + H+ + NADPH ⇌ NADP+ + (R)-Pantoate  (cytosol)
   Genes: AMCSP17_RS05305

3. Pantothenate Kinase (PNTK), EC 2.7.1.33
   ATP + (R)-Pantothenate → D-4-Phosphopantothenate + ADP + H+  (cytosol)
   Genes: 914145.3.806_7.peg

4. Phosphopantothenate-Cysteine Ligase (PPNCL3), EC 6.3.2.-, 6.3.2.5
   D-4-Phosphopantothenate + ATP + L-cysteine → N-((R)-4-Phosphopantothenoyl)-L-cysteine + AMP + H+ + Diphosphate  (cytosol)
   Genes: AMCSP17_RS08870

5. Phosphopantothenoylcysteine Decarboxylase (PPCDC), EC 4.1.1.36
   N-((R)-4-Phosphopantothenoyl)-L-cysteine + H+ → CO2 + Pantetheine 4-phosphate  (cytosol)
   Genes: 914145.3.1176.peg

6. Phosphopantetheine Adenylyltransferase (Ec 2.7.7.3) (PTPAT)
   ATP + H+ + Pantetheine 4-phosphate → Dephospho-CoA + Diphosphate  (cytosol)
   Genes: 914145.3.1847_15.peg

7. Dephospho Coenzyme A Kinase (DPCOAK), EC 2.7.1.24
   ATP + Dephospho-CoA → ADP + CoA + H+  (cytosol)
   Genes: 914145.3.942_12.peg

8. ATP:Pantothenate 4-Phosphotransferase (r0578), EC 2.7.1.33
   ATP + pantetheine ⇌ ADP + H+ + Pantetheine 4-phosphate  (cytosol)
   Genes: 914145.3.806_7.peg

9. (R)-4-Phosphopantothenate:L-Cysteine Ligase Ec:6.3.2.5 (r0671)
   D-4-Phosphopantothenate + CTP + L-cysteine → N-((R)-4-Phosphopantothenoyl)-L-cysteine + CMP + H+ + Diphosphate  (cytosol)
   Genes: 914145.3.1175.peg

Genes: AMCSP17_RS10800, 914145.3.942_12.peg, AMCSP17_RS05305, 914145.3.806_7.peg, 914145.3.1176.peg, AMCSP17_RS08870, 914145.3.1847_15.peg, 914145.3.1175.peg